One subsystem of GCA_023347275.1 (dienerlab/2026_strain_course), a genome-scale metabolic model of an organism or community that the file does not name: 7 reactions.

- Fumarate + Menaquinol 8 -> Succinate + Menaquinone 8 in the cytosol. fumarate reductase (EC 1.3.5.1), no gene assigned.
- Succinate + Ubiquinone-8 -> Fumarate + Ubiquinol-8 in the cytosol. fumarate reductase complex (i.e. FRD, involved in anaerobic respiration, repressed in aerobic respiration) (EC 1.3.5.1), no gene assigned.
- Fumarate + 2-Demethylmenaquinol 8 -> Succinate + 2-Demethylmenaquinone 8 in the cytosol. fumarate reductase (EC 1.3.5.1), no gene assigned.
- Succinate + Ubiquinone-6 -> Fumarate + Ubiquinol-6 in the cytosol. Succinic dehydrogenase (EC 1.3.5.1), no gene assigned.
- Fumarate + Menaquinol6 -> Succinate + Menaquinone6 in the cytosol. fumarate reductase (EC 1.3.5.1), no gene assigned.
- Fumarate [cytosol] + mql7 [extracellular space] <-> Succinate [cytosol] + Menaquinone 7 [extracellular space]. succinate dehydrogenase (menaquinol 7:0 proton) (EC 1.3.5.1), no gene assigned.
- Fumarate [cytosol] + methymenaquinol 7 [extracellular space] -> Succinate [cytosol] + methylmenaquinone 7 [extracellular space]. succinate dehydrogenase (methylmenaquinol 7: 0proton) (EC 1.3.5.1), no gene assigned.

Subsystem: glycerol-3-phosphate to fumarate electron transfer